One subsystem of AGORA 1.03 Serratia marcescens Db11, a genome-scale metabolic model of Serratia marcescens Db11: 9 reactions and 12 genes.

1. Adenosine phosphosulfate reductase (Menaquinol)
   Menaquinol 8 + Phosphoadenosine phosphosulfate → 2 H+ + Menaquinone 8 + adenosine 3,5-bismonophosphate(4-) + Sulfite  (cytosol)
   Genes: 615.1.peg.3994

2. Thiosulfate Sulfurtransferase
   hydrogen cyanide + thiosulfate(2-) ⇌ H+ + Sulfite + thiocyanate  (cytosol)
   Genes: g.245248.CDS.3615

3. Sulfate adenyltransferase, EC 2.7.7.4
   ATP + GTP + H2O + sulfate → 5-adenylyl sulfate(2-) + GDP + phosphate + Diphosphate  (cytosol)
   Genes: 615.1.peg.3989 or 615.1.peg.3990

4. Taurine dioxygenase, EC 1.14.11.17
   2-Oxoglutarate + O2 + Taurine → Aminoacetaldehyde + CO2 + H+ + Sulfite + Succinate  (cytosol)
   Genes: g.245248.CDS.3844

5. FMN-dependent monooxygenase taurine
   Reduced FMN + O2 + Taurine → Aminoacetaldehyde + FMN + H2O + H+ + Sulfite  (cytosol)
   Genes: g.245248.CDS.1033 or g.245248.CDS.2059

6. Tetrathionate reductase (2-demethylmenaquinone)
   2-Demethylmenaquinol 8 [cytosol] + Tetrathionate [extracellular space] → 2-Demethylmenaquinone 8 [cytosol] + 2 H+ [cytosol] + 2 thiosulfate(2-) [extracellular space]
   Genes: 615.1.peg.3218 and 615.1.peg.3219 and 615.1.peg.3220

7. Tetrathionate reductase (Menaquinol)
   Menaquinol 8 [cytosol] + Tetrathionate [extracellular space] → 2 H+ [cytosol] + Menaquinone 8 [cytosol] + 2 thiosulfate(2-) [extracellular space]
   Genes: 615.1.peg.3218 and 615.1.peg.3219 and 615.1.peg.3220

8. AMP,sulfite:thioredoxin-disulfide oxidoreductase(adenosine-5-phosphosulfate-forming)
   H2O + Phosphoadenosine phosphosulfate + Reduced thioredoxin → AMP + 2 H+ + phosphate + Sulfite + Oxidized thioredoxin  (cytosol)
   Genes: g.245248.CDS.427 and unknown gene

9. Thioredoxin reductase (EC 1.8.1.9)
   H+ + NADPH + Oxidized thioredoxin ⇌ NADP+ + Reduced thioredoxin  (cytosol)
   Genes: g.245248.CDS.847

Subsystem: Sulfur metabolism